Streptomycin Tuberculosis Action Pathway (SMP0718084)

Organism: Homo sapiens
Category: Metabolite Pathway / Drug Action

Summary:
This pathway illustrates the multifaceted interactions between streptomycin—an aminoglycoside antibiotic—and Mycobacterium tuberculosis (strain ATCC 25618 / H37Rv), highlighting its antibacterial mechanism, molecular targets, and downstream cellular consequences. Once inside the cytoplasm, streptomycin binds to the 16S rRNA component of the 30S ribosomal subunit, specifically interacting with the S12 protein and the decoding site of the ribosome. This interaction alters ribosomal conformation, leading to misreading of mRNA codons and premature termination of peptide synthesis. At the molecular interaction level, the antibiotic’s binding interferes with the fidelity of translation and promotes the incorporation of incorrect amino acids, producing nonfunctional or toxic proteins. These aberrant proteins can integrate into the bacterial membrane, increasing permeability and further enhancing streptomycin uptake—creating a self-amplifying bactericidal effect. At the cellular outcome level, inhibition of accurate protein synthesis leads to loss of metabolic integrity, disruption of essential enzymatic systems, and eventual cell death. In Mycobacterium tuberculosis, streptomycin is particularly effective against actively dividing cells, though its efficacy diminishes against nonreplicating or intracellular bacilli due to limited penetration and lower metabolic activity. Host pharmacodynamics reflect streptomycin’s poor oral absorption and reliance on parenteral administration. In humans, the drug distributes primarily in extracellular fluids and is excreted unchanged via the kidneys. Ototoxicity and nephrotoxicity are notable dose-limiting adverse effects, arising from accumulation in cochlear and renal tissues. Together, this pathway represents the molecular cascade by which streptomycin exerts its bactericidal action—binding to the ribosome, corrupting protein synthesis, and destabilizing cellular function—while also illustrating the bacterial adaptations that modulate drug sensitivity during tuberculosis therapy.

References:
PMID 23436998, PMID 21349098, PMID 24363885, PMID 39593272, PMID 11441107, PMID 16880211, PMID 19362712, PMID 9407053, PMID 9630564, PMID 10861283, PMID 14586399, PMID 11489891, PMID 11214970, PMID 7558036, PMID 7692964, PMID 7682706